L-threonine degradation IV in an organism or community that the file does not name
Subsystem of R_gnavus (DriesClose/Validation-PaRMMoSaHN), a genome-scale metabolic model of an organism or community that the file does not name. It holds 4 reactions and 3 genes.

1. L-threonine acetaldehyde-lyase (glycine-forming), EC 4.1.2.48, 4.1.2.5
   L-Threonine => Acetaldehyde + Glycine  (cytosol)
   Genes: BPNJPA_04865

2. L-Allothreonine acetaldehyde-lyase, EC 4.1.2.48, 4.1.2.5
   L-Allothreonine <=> Acetaldehyde + Glycine  (cytosol)
   Genes: BPNJPA_04865

3. acetaldehyde:NAD+ oxidoreductase (CoA-acetylating), EC 1.2.1.10
   NAD + CoA + Acetaldehyde <=> H+ + NADH + Acetyl-CoA  (cytosol)
   Genes: BPNJPA_12530

4. butanal:NAD+ oxidoreductase (CoA-acylating), EC 1.2.1.57
   NAD + CoA + Butanal <=> H+ + NADH + Butyryl-CoA  (cytosol)
   Genes: BPNJPA_00800 or BPNJPA_12530

Genes: BPNJPA_12530, BPNJPA_04865, BPNJPA_00800